One subsystem of EMBL GEMs Lactobacillus rhamnosus GG GG ATCC 53103, a genome-scale metabolic model of Lactobacillus rhamnosus GG GG ATCC 53103: 12 reactions and 7 genes.
The model file names no subsystems; reactions are grouped by the subsystem or pathway that their identifiers have in BiGG, VMH, KEGG or MetaCyc, so a group may be only a fragment of its pathway.

1. 3  nucleotidase  3  AMP, EC 3.1.3.6
   H2O + 3'-AMP → Adenosine + Phosphate  (cytosol)
   Genes: WP_014569624.1

2. 3  nucleotidase  3  UMP, EC 3.1.3.6
   H2O + 3'-UMP → Phosphate + Uridine  (cytosol)
   Genes: WP_014569624.1

3. 3  nucleotidase  3  cMP, EC 3.1.3.6
   H2O + 3'-cmp → Cytidine + Phosphate  (cytosol)
   Genes: WP_014569624.1

4. 3  nucleotidase  guanosine 3  phosphate, EC 3.1.3.6
   H2O + 3'-GMP → Guanosine + Phosphate  (cytosol)
   Genes: WP_014569624.1

5. Deoxycytidine kinase, EC 2.7.1.145, 2.7.1.213, 2.7.1.74
   ATP + Deoxycytidine → ADP + DCMP + H+  (cytosol)
   Genes: WP_005684857.1

6. NAD kinase  GTP, EC 2.7.1.23
   GTP + Nicotinamide adenine dinucleotide → GDP + H+ + Nicotinamide adenine dinucleotide phosphate  (cytosol)
   Genes: WP_014569339.1

7. NAD kinase  dATP, EC 2.7.1.23
   DATP + Nicotinamide adenine dinucleotide → DADP + H+ + Nicotinamide adenine dinucleotide phosphate  (cytosol)
   Genes: WP_014569339.1

8. NAD kinase  dGTP, EC 2.7.1.23
   DGTP + Nicotinamide adenine dinucleotide → DGDP + H+ + Nicotinamide adenine dinucleotide phosphate  (cytosol)
   Genes: WP_014569339.1

9. NAD kinase  dCTP, EC 2.7.1.23
   DCTP + Nicotinamide adenine dinucleotide → DCDP + H+ + Nicotinamide adenine dinucleotide phosphate  (cytosol)
   Genes: WP_014569339.1

10. NAD kinase  dTTP, EC 2.7.1.23
   DTTP + Nicotinamide adenine dinucleotide → DTDP + H+ + Nicotinamide adenine dinucleotide phosphate  (cytosol)
   Genes: WP_014569339.1

11. Phosphoribosylformylglycinamidine synthase, EC 6.3.5.3
   ATP + N2-Formyl-N1-(5-phospho-D-ribosyl)glycinamide + L-Glutamine + H2O → ADP + 2-(Formamido)-N1-(5-phospho-D-ribosyl)acetamidine + L-Glutamate + 2 H+ + Phosphate  (cytosol)
   Genes: purQ and WP_014569761.1 and WP_014569762.1

12. Phosphoribosylaminoimidazole synthetase, EC 6.3.3.1
   ATP + 2-(Formamido)-N1-(5-phospho-D-ribosyl)acetamidine → ADP + 5-amino-1-(5-phospho-D-ribosyl)imidazole + H+ + Phosphate  (cytosol)
   Genes: WP_014569759.1

Subsystem: Nucleotides and nucleic acids